Ectocarpus_orthofinder (natJimenez/eukaryo_methods): Tyrosine metabolism
Organism: an organism or community that the file does not name
3 reactions and 3 genes.

1. L-tyrosine:2-oxoglutarate aminotransferase (TAT)
   L-Tyrosine + 2-Oxoglutarate <-> 3-(4-Hydroxyphenyl)pyruvate + L-Glutamate  (cytosol)
   Genes: CBN75546.1

2. p-hydroxyphenylpyruvate dioxygenase (HPPD)
   3-(4-Hydroxyphenyl)pyruvate + O2 -> Homogentisate + CO2  (cytosol)
   Genes: CBJ28697.1

3. homogentisate 1,2-dioxygenase (HGDO)
   Homogentisate + O2 -> 4-Maleylacetoacetate + H+  (cytosol)
   Genes: CBJ32834.1

Genes: CBN75546.1, CBJ32834.1, CBJ28697.1